Genome-scale model of Yarrowia lipolytica (Halion1/dFBA-Y.lipo): Exchange and demand reactions
Organism: Yarrowia lipolytica CLIB122
3 reactions.

Boundary reactions, extracellular, leaves the system: isocitrate_C6H8O7; erythritol; D-mannitol.